Pyruvate metabolism in Faecalicoccus pleomorphus
Subsystem of 1323.0 (lanl/friendlyNets), a genome-scale metabolic model of Faecalicoccus pleomorphus. It holds 4 reactions and 7 genes.
The model file names no subsystems; reactions are grouped by the subsystem or pathway that their identifiers have in BiGG, VMH, KEGG or MetaCyc, so a group may be only a fragment of its pathway.

1. (S)-Lactate:ferricytochrome-c 2-oxidoreductase, EC 1.1.2.3
   2 Cytochrome c3+ + L-Lactate <-> 2 Cytochrome c2+ + Pyruvate + 2 H+  (cytosol)
   Genes: WP_117446825.1

2. ATP:pyruvate,phosphate phosphotransferase, EC 2.7.9.1
   ATP + Phosphate + Pyruvate -> PPi + AMP + Phosphoenolpyruvate + 2 H+  (cytosol)
   Genes: WP_117447063.1

3. (S)-Malate:NADP+ oxidoreductase(oxaloacetate-decarboxylating), EC 1.1.1.40
   NADP + L-Malate -> NADPH + CO2 + Pyruvate  (cytosol)
   Genes: WP_117446409.1

4. Acetyl-CoA:formate C-acetyltransferase, EC 2.3.1.54
   Acetyl-CoA + Formate -> CoA + Pyruvate  (cytosol)
   Genes: WP_117446235.1 or WP_117445585.1 or WP_117446574.1 or WP_117446638.1